One subsystem of The Consensus Genome-Scale Metabolic Model of Yeast (hongzhonglu/digital_cell_course), a genome-scale metabolic model of Saccharomyces cerevisiae S288C: 13 reactions and 56 genes.

1. ATP synthase, EC 3.6.3.14
   ADP [mitochondrion] + 3 H+ [cytoplasm] + phosphate [mitochondrion] => ATP [mitochondrion] + 2 H+ [mitochondrion] + H2O [mitochondrion]
   Genes: ATP8 [Q0080] and ATP6 [Q0085] and OLI1 [Q0130] and ATP1 [YBL099W] and ATP3 [YBR039W] and ATP16 [YDL004W] and ATP5 [YDR298C] and ATP17 [YDR377W] and ATP2 [YJR121W] and ATP7 [YKL016C] and ATP14 [YLR295C] and ATP18 [YML081C-A] and ATP4 [YPL078C] and ATP15 [YPL271W] and TIM11 [YDR322C-A] and ATP20 [YPR020W] and ATP19 [YOL077W-A]
   Evidence: PMID 6223276, 10576729

2. inorganic diphosphatase, EC 3.6.1.1
   diphosphate + H2O => H+ + 2 phosphate  (cytoplasm)
   Genes: IPP1 [YBR011C]
   Evidence: PMID 8224193

3. inorganic diphosphatase, EC 3.6.1.1
   diphosphate + H2O => H+ + 2 phosphate  (mitochondrion)
   Genes: PPA2 [YMR267W]
   Evidence: PMID 1648084

4. NADH dehydrogenase, cytosolic/mitochondrial, EC 1.6.5.9
   H+ [cytoplasm] + NADH [cytoplasm] + ubiquinone-6 [mitochondrion] => NAD [cytoplasm] + ubiquinol-6 [mitochondrion]
   Genes: NDE2 [YDL085W] or NDE1 [YMR145C]
   Evidence: PMID 9733747

5. NADH:ubiquinone oxidoreductase, EC 1.6.5.9
   H+ + NADH + ubiquinone-6 => NAD + ubiquinol-6  (mitochondrion)
   Genes: NDI1 [YML120C]

6. polyphosphate polymerase, c, EC 2.7.4.1
   2 ATP [cytoplasm] + H2O [cytoplasm] => 2 ADP [cytoplasm] + H+ [cytoplasm] + polyphosphate [vacuole]
   Genes: VTC4 [YJL012C]
   Note: Volatile esters and polyphosphate curation (PR #337)

7. polyphosphate phosphohydrolase, v, EC 3.6.1.10, 3.6.1.11
   H2O + polyphosphate <=> H+ + 2 phosphate  (vacuole)
   Genes: PPX1 [YHR201C] or PPN1 [YDR452W]
   Note: Volatile esters and polyphosphate curation (PR #337)

8. polyphosphate phosphohydrolase, m, EC 3.6.1.10, 3.6.1.11
   H2O + polyphosphate <=> H+ + 2 phosphate  (mitochondrion)
   Genes: PPX1 [YHR201C] or PPN1 [YDR452W]
   Note: Volatile esters and polyphosphate curation (PR #337)

9. polyphosphate phosphohydrolase, n, EC 3.6.1.10, 3.6.1.11
   H2O + polyphosphate <=> H+ + 2 phosphate  (nucleus)
   Genes: PPX1 [YHR201C] or PPN1 [YDR452W]
   Note: Volatile esters and polyphosphate curation (PR #337)

10. ferrocytochrome-c:hydrogen-peroxide oxidoreductase, EC 1.11.1.5
   2 ferrocytochrome c + hydrogen peroxide => 2 ferricytochrome c + 2 H2O  (mitochondrion)
   Genes: (CYC7 [YEL039C] and CCP1 [YKR066C]) or (CYC1 [YJR048W] and CCP1 [YKR066C])
   Note: MetaNetX ID curated (PR #220)

11. ubiquinol:ferricytochrome c reductase, EC 1.10.2.2
   2 ferricytochrome c [mitochondrion] + 1.266 H+ [mitochondrion] + ubiquinol-6 [mitochondrion] => 2 ferrocytochrome c [mitochondrion] + 2.532 H+ [cytoplasm] + ubiquinone-6 [mitochondrion]
   Genes: (COB [Q0105] and COR1 [YBL045C] and QCR7 [YDR529C] and RIP1 [YEL024W] and CYC7 [YEL039C] and QCR6 [YFR033C] and QCR9 [YGR183C] and QCR10 [YHR001W-A] and QCR8 [YJL166W] and CYT1 [YOR065W] and QCR2 [YPR191W]) or (COB [Q0105] and COR1 [YBL045C] and QCR7 [YDR529C] and RIP1 [YEL024W] and QCR6 [YFR033C] and QCR9 [YGR183C] and QCR10 [YHR001W-A] and QCR8 [YJL166W] and CYC1 [YJR048W] and CYT1 [YOR065W] and QCR2 [YPR191W])

12. ferrocytochrome-c:oxygen oxidoreductase, EC 1.9.3.1
   ferrocytochrome c [mitochondrion] + 1.266 H+ [mitochondrion] + 0.25 oxygen [mitochondrion] => ferricytochrome c [mitochondrion] + 0.633 H+ [cytoplasm] + 0.5 H2O [mitochondrion]
   Genes: (COX1 [Q0045] and COX2 [Q0250] and COX3 [Q0275] and COX9 [YDL067C] and CYC7 [YEL039C] and COX4 [YGL187C] and COX13 [YGL191W] and COX6 [YHR051W] and COX5B [YIL111W] and COX12 [YLR038C] and COX8 [YLR395C] and COX7 [YMR256C]) or (COX1 [Q0045] and COX2 [Q0250] and COX3 [Q0275] and COX9 [YDL067C] and CYC7 [YEL039C] and COX4 [YGL187C] and COX13 [YGL191W] and COX6 [YHR051W] and COX12 [YLR038C] and COX8 [YLR395C] and COX7 [YMR256C] and COX5A [YNL052W]) or (COX1 [Q0045] and COX2 [Q0250] and COX3 [Q0275] and COX9 [YDL067C] and COX4 [YGL187C] and COX13 [YGL191W] and COX6 [YHR051W] and COX5B [YIL111W] and CYC1 [YJR048W] and COX12 [YLR038C] and COX8 [YLR395C] and COX7 [YMR256C]) or (COX1 [Q0045] and COX2 [Q0250] and COX3 [Q0275] and COX9 [YDL067C] and COX4 [YGL187C] and COX13 [YGL191W] and COX6 [YHR051W] and CYC1 [YJR048W] and COX12 [YLR038C] and COX8 [YLR395C] and COX7 [YMR256C] and COX5A [YNL052W]) or (COX1 [Q0045] and COX2 [Q0250] and COX3 [Q0275] and COX9 [YDL067C] and COX23 [YHR116W] and COX20 [YDR231C] and COX18 [YGR062C] and COX16 [YJL003W] and COX11 [YPL132W] and COX19 [YLL018C-A])
   Evidence: PMID 21964735
   Note: MetaNetX ID curated (PR #220)

13. thiosulfate:ferricytochrome-c oxidoreductase, EC 1.8.2.2
   2 ferricytochrome c [mitochondrion] + 2 thiosulfate [cytoplasm] <=> 2 ferrocytochrome c [mitochondrion] + tetrathionate [cytoplasm]
   Note: added after the Biolog update (PR #149); R00029;tetrathionate_S Source | MetaNetX ID curated (PR #220) | KEGG ID curated (PR #220) | model.S(2597,3743) curated (PR #222) | model.S(2598,3743) curated (PR #222)

Subsystem: Oxidative phosphorylation